One subsystem of EMBL GEMs Streptococcus sobrinus DSM 20742 ATCC 33478, a genome-scale metabolic model of Streptococcus sobrinus DSM 20742 ATCC 33478: 6 reactions and 3 genes.
The model file names no subsystems; reactions are grouped by the subsystem or pathway that their identifiers have in BiGG, VMH, KEGG or MetaCyc, so a group may be only a fragment of its pathway.

1. Mevalonate kinase  atp, EC 2.7.1.36
   ATP + R Mevalonate => ADP + H+ + R 5 Phosphomevalonate  (cytosol)
   Genes: mvk [WP_032798529_1]

2. Phosphomevalonate kinase, EC 2.7.4.2
   ATP + R 5 Phosphomevalonate => ADP + R 5 Diphosphomevalonate  (cytosol)
   Genes: DK181_RS05480 [WP_002962028_1]

3. Diphosphomevalonate decarboxylase, EC 4.1.1.33
   ATP + R 5 Diphosphomevalonate => ADP + CO2 + Isopentenyl diphosphate + Phosphate  (cytosol)
   Genes: mvaD [WP_002962031_1]

4. Mevalonate kinase  ctp, EC 2.7.1.36
   CTP + R Mevalonate => CDP + H+ + R 5 Phosphomevalonate  (cytosol)
   Genes: mvk [WP_032798529_1]

5. Mevalonate kinase  gtp, EC 2.7.1.36
   GTP + R Mevalonate => GDP + H+ + R 5 Phosphomevalonate  (cytosol)
   Genes: mvk [WP_032798529_1]

6. Mevalonate kinase  utp, EC 2.7.1.36
   UTP + R Mevalonate => H+ + UDP + R 5 Phosphomevalonate  (cytosol)
   Genes: mvk [WP_032798529_1]

Subsystem: Sterol Biosynthesis